AGORA2 Helicobacter pylori HP250ASii: ROS detoxification
Organism: Helicobacter pylori HP250ASii
3 reactions and 6 genes.
Reactions are grouped by the subsystem they have in other AGORA2 strains.

reaction | equation | compartment | EC | gene rule | PMID
Superoxide Dismutase | 2 H+ + 2 superoxide => Hydrogen peroxide + O2 | cytoplasm | 1.15.1.1 | HMPREF1442_RS09460 | -
hydrogen peroxide reductase (thioredoxin) | Hydrogen peroxide + Reduced thioredoxin => 2 H2O + Oxidized thioredoxin | cytoplasm | 1.11.1.7 | HMPREF1442_RS06360 or HMPREF1442_RS08540 | -
Hydrogen-Peroxide:Hydrogen-Peroxide Oxidoreductase Ec:1.11.1.6 | 2 Hydrogen peroxide => 2 H2O + O2 | cytoplasm | 1.11.1.6 | HMPREF1442_RS06600 or WP_001949800.1 or HMPREF1442_RS09260 or HMPREF1442_RS09260 or HMPREF1442_RS06600 or WP_001949800.1 | -

Genes: HMPREF1442_RS09460, HMPREF1442_RS06360, HMPREF1442_RS08540, HMPREF1442_RS06600, WP_001949800.1, HMPREF1442_RS09260